Methionine Metabolism in Lactiplantibacillus plantarum WCFS1
Subsystem of CA2 (SystemsBioinformatics/pub-data), a genome-scale metabolic model of Lactiplantibacillus plantarum WCFS1. It holds 22 reactions and 13 genes.
The model file names no subsystems; reactions are grouped by the subsystem or pathway that their identifiers have in BiGG, VMH, KEGG or MetaCyc, so a group may be only a fragment of its pathway.

- Acetyl-CoA + L-Homoserine ⇌ CoA + O Acetyl L homoserine in the cytosol. Homoserine O trans acetylase (EC 2.3.1.31), encoded by lp_2536 or lp_2537. BioCyc: META:HOMOSERINE-O-ACETYLTRANSFERASE-RXN
MetaNetX (MNX) Equation: MNXR3046
KEGG Reaction: R01776
RHEA: 13701;13702;13703;13704
UniPathway Reaction: UCR01776;UER00074
- O Acetyl L homoserine + Hydrogen sulfide → H+ + Acetate + L-Homocysteine in the cytosol. O acetylhomoserine  thiol  lyase (EC 2.5.1.49), encoded by lp_0255 or lp_2536. BioCyc: META:ACETYLHOMOSER-CYS-RXN
MetaNetX (MNX) Equation: MNXR68325
KEGG Reaction: R01287
RHEA: 27822;27823;27824;27825
UniPathway Reaction: UCR01287;UER00079
- H2O + S-Adenosyl-L-homocysteine ⇌ Adenosine + L-Homocysteine in the cytosol. Adenosylhomocysteinase (EC 3.3.1.1), no gene assigned. BioCyc: META:ADENOSYLHOMOCYSTEINASE-RXN
BioPath Reaction: RXN00127
MetaNetX (MNX) Equation: MNXR68320
KEGG Reaction: R00192
RHEA: 21708;21709;21710;21711
UniPathway Reaction: UCR00192;UER00076
- S-Adenosyl-L-methionine + L-Homocysteine → H+ + S-Adenosyl-L-homocysteine + L-Methionine in the cytosol. Homocysteine S-methyltransferase (EC 2.1.1.10), encoded by lp_1298. RHEA: 21820;21821;21822;21823
BioCyc: META:HOMOCYSTEINE-S-METHYLTRANSFERASE-RXN
MetaNetX (MNX) Equation: MNXR69219
KEGG Reaction: R00650
- H2O + S-Adenosyl-L-homocysteine → Adenine + S-Ribosyl-L-homocysteine in the cytosol. S-adenosylhomocysteine nucleosidase (EC 3.2.2.9), encoded by lp_2181. RHEA: 17805;17806;17807;17808
BioCyc: META:ADENOSYLHOMOCYSTEINE-NUCLEOSIDASE-RXN
MetaNetX (MNX) Equation: MNXR579
KEGG Reaction: R00194
- S-Ribosyl-L-homocysteine → L-Homocysteine + 4,5-dihydroxy-2,3-pentanedione in the cytosol. S-ribosylhomocysteine cleavage enzyme (EC 4.4.1.21), encoded by lp_0774. RHEA: 17753;17754;17755;17756
BioCyc: META:RIBOSYLHOMOCYSTEINASE-RXN
MetaNetX (MNX) Equation: MNXR69859
KEGG Reaction: R01291
- 4,5-dihydroxy-2,3-pentanedione → H2O + 4-hydroxy-5-methyl-3(2H)-furanone in the cytosol. 4,5-dihydroxy-2,3-pentanedione cyclization (spontaneous), spontaneous (no gene). MetaNetX (MNX) Equation: MNXR82292
- L-Homocysteine + S-Methyl-L-methionine → H+ + 2 L-Methionine in the cytosol. Homocysteine Methyltransferase (EC 2.1.1.10), encoded by lp_1298. RHEA: 26337;26338;26339;26340
MetaNetX (MNX) Equation: MNXR69220
BioCyc: META:MMUM-RXN
- ATP + H2O + L-Methionine → Phosphate + Diphosphate + S-Adenosyl-L-methionine in the cytosol. Methionine adenosyltransferase (EC 2.5.1.6), encoded by lp_1301. BioCyc: META:S-ADENMETSYN-RXN
BioPath Reaction: RXN00344
MetaNetX (MNX) Equation: MNXR3487
KEGG Reaction: R00177
RHEA: 21080;21081;21082;21083
UniPathway Reaction: UCR00177;UER00080
- Hydrogen peroxide + L-Methionine → H2O + L-Methionine Sulfoxide in the cytosol. Methionine oxidation (spontaneous), spontaneous (no gene). MetaNetX (MNX) Equation: MNXR3493
- Reduced thioredoxin + L-Methionine Sulfoxide → H2O + L-Methionine + Oxidized thioredoxin in the cytosol. L-methionine-S-oxide reductase (EC 1.8.4.14), encoded by lp_1836 or lp_2270. BioCyc: META:1.8.4.13-RXN;META:1.8.4.14-RXN
MetaNetX (MNX) Equation: MNXR83306
KEGG Reaction: R02025;R07606;R07608
- Hydrogen peroxide + L-Methionine → H2O + L-methionine-R-sulfoxide in the cytosol. Methionine oxidation 2 (spontaneous), spontaneous (no gene). MetaNetX (MNX) Equation: MNXR69433
- Reduced thioredoxin + L-methionine-R-sulfoxide → H2O + L-Methionine + Oxidized thioredoxin in the cytosol. L-methionine-R-sulfoxide reductase (EC 1.8.4.14), encoded by lp_1836 or lp_2270. MetaNetX (MNX) Equation: MNXR83307
- 5-Methyltetrahydrofolate + L-Homocysteine → H+ + L-Methionine + 5,6,7,8-Tetrahydrofolate in the cytosol. Methionine synthase (EC 2.1.1.13), encoded by lp_1375. BioPath Reaction: RXN00753
MetaNetX (MNX) Equation: MNXR69434
UniPathway Reaction: UCR00946;UER00081
RHEA: 11172;11173;11174;11175
KEGG Reaction: R00946
- L-Cysteine + O Acetyl L homoserine → H+ + Acetate + L-Cystathionine in the cytosol. Metb1 (EC 2.5.1.48), encoded by lp_0255. BioCyc: META:RXN-721
MetaNetX (MNX) Equation: MNXR3488
KEGG Reaction: R03217
RHEA: 30931;30932;30933;30934
UniPathway Reaction: UCR03217;UER00448
- H2O + L-Cystathionine → Ammonium + 2-Oxobutanoate + L-Cysteine in the cytosol. Cystathionine g lyase (EC 4.4.1.1), encoded by lp_0255. MetaNetX (MNX) Equation: MNXR82092
- L-Cysteine + O-Succinyl-L-homoserine → H+ + Succinate + L-Cystathionine in the cytosol. O-succinylhomoserine lyase (L-cysteine) (EC 2.5.1.48), encoded by lp_0255. BioCyc: META:O-SUCCHOMOSERLYASE-RXN
BioPath Reaction: RXN00634
MetaNetX (MNX) Equation: MNXR4843
KEGG Reaction: R03260
RHEA: 20397;20398;20399;20400
UniPathway Reaction: UCR03260;UER00077
- H2O + L-Cystathionine → Ammonium + Pyruvate + L-Homocysteine in the cytosol. Cystathionine b-lyase (EC 4.4.1.8), encoded by lp_2751 or lp_3517. MetaNetX (MNX) Equation: MNXR81870
- Succinyl-CoA + L-Homoserine → CoA + O-Succinyl-L-homoserine in the cytosol. Homoserine O-succinyltransferase (EC 2.3.1.46), encoded by lp_2537. BioCyc: META:HOMSUCTRAN-RXN
BioPath Reaction: RXN01415
MetaNetX (MNX) Equation: MNXR3051
KEGG Reaction: R01777
RHEA: 22008;22009;22010;22011
UniPathway Reaction: UCR01777;UER00075
- Hydrogen sulfide + O-Succinyl-L-homoserine → Succinate + L-Homocysteine in the cytosol. O succinylhomoserine lyase  H2S (EC 2.5.1.-, 2.5.1.48), encoded by lp_2634.
- Hydrogen sulfide + O-Succinyl-L-homoserine → H+ + Succinate + L-Homocysteine in the cytosol. O-succinylhomoserine lyase (H2S) (EC 2.5.1.48), encoded by lp_0255 or lp_2536. BioCyc: META:RXN-9384
BioPath Reaction: RXN00932
MetaNetX (MNX) Equation: MNXR69902
KEGG Reaction: R01288
RHEA: 27826;27827;27828;27829
UniPathway Reaction: UCR01288;UER00449
- H2O + O-Succinyl-L-homoserine → Ammonium + H+ + 2-Oxobutanoate + Succinate in the cytosol. O succinylhomoserine lyase  elimination   reversible (EC 4.2.99.9), encoded by lp_0255 or lp_2634. MetaNetX (MNX) Equation: MNXR84197